Glyoxylate and dicarboxylate metabolism in Apilactobacillus kunkeei DSM 12361 = ATCC 700308
Subsystem of Lactobacillus kunkeei DSM 12361 = ATCC 700308 (Tjmoutinho/Lactobacillus), a genome-scale metabolic model of Apilactobacillus kunkeei DSM 12361 = ATCC 700308. It holds 4 reactions and 3 genes.
The model file names no subsystems; reactions are grouped by the subsystem or pathway that their identifiers have in BiGG, VMH, KEGG or MetaCyc, so a group may be only a fragment of its pathway.

1. (R)-Glycerate:NAD+ oxidoreductase (rxn01280_c), EC 1.1.1.60
   NAD + Glycerate ⇌ NADH + H+ + Tartronate semialdehyde  (cytosol)
   Genes: 1423768_._4_._peg_._861 or 1423768_._4_._peg_._861

2. (R)-Glycerate:NADP+ oxidoreductase (rxn01281_c), EC 1.1.1.60
   NADP + Glycerate ⇌ NADPH + H+ + Tartronate semialdehyde  (cytosol)
   Genes: 1423768_._4_._peg_._861 or 1423768_._4_._peg_._861

3. glycine synthase (rxn00908_c), EC 1.4.4.2, 1.8.1.4, 2.1.2.10
   NAD + Glycine + Tetrahydrofolate ⇌ NADH + CO2 + NH3 + 5-10-Methylenetetrahydrofolate  (cytosol)
   Genes: 1423768_._4_._peg_._1315

4. hydroxypyruvate carboxy-lyase (glycolaldehyde-forming) (rxn01014_c), EC 4.1.1.40
   H+ + Hydroxypyruvate ⇌ CO2 + Glycolaldehyde  (cytosol)
   Genes: 1423768_._4_._peg_._1105

Genes: 1423768_._4_._peg_._861, 1423768_._4_._peg_._1315, 1423768_._4_._peg_._1105